SRR9220660.asm1 (Gibbons-Lab/2021_microbiome_course_data): Alternate Carbon and Nitrogen source, Amines and Polyamines Metabolism
Organism: an organism or community that the file does not name
20 reactions and 13 genes.
The model file names no subsystems; reactions are grouped by the subsystem or pathway that their identifiers have in BiGG, VMH, KEGG or MetaCyc, so a group may be only a fragment of its pathway.

- Betaine aldehyde + H2O + NADP+ → Glycine betaine + 2 H+ + NADPH in the cytosol. Betaine-aldehyde dehydrogenase (EC 1.2.1.8), encoded by k141_391_197.
- Glycine betaine + H2O + O2 → N,N-Dimethylglycine + Formaldehyde + Hydrogen peroxide in the cytosol. Glycine betaine demethylase, encoded by k141_670_71.
- N,N-Dimethylglycine + H2O + NAD+ ⇌ Formaldehyde + H+ + NADH + Sarcosine in the cytosol. Dimethylglycine dehydrogenase, encoded by k141_152_120 and k141_703_190.
- O2 + Sarcosine + 5,6,7,8-Tetrahydrofolate → Glycine + Hydrogen peroxide + 5,10-Methylenetetrahydrofolate in the cytosol. Sarcosine oxidase  tetrahydrofolate dependent, encoded by k141_242_182.
- Creatine cytosol + H2O → Sarcosine + Urea in the cytosol. Creatinase, encoded by k141_463_78.
- L-Carnitine + NAD+ → 3 dehydrocarnitine + H+ + NADH in the cytosol. Carnitine 3 dehydrogenase, no gene assigned.
- 3 dehydrocarnitine + Succinyl-CoA → 3 dehydrocarnitine coenzyme A + Succinate in the cytosol. 3 oxoacid CoA transferase  Succinyl CoA dehydrocarnitine, encoded by k141_689_29 and k141_689_30.
- CoA + 3 dehydrocarnitine coenzyme A ⇌ Acetyl-CoA + Glycine betaine coenzyme A in the cytosol. Glycine betaine CoA C acetyltransferase, encoded by k141_463_156.
- Glycine betaine coenzyme A + H2O → CoA + Glycine betaine + H+ in the cytosol. Glycine betaine CoA thioesterase, no gene assigned.
- Gamma glutamyl gamma delta Aminovalerate acid + H2O → 5-Aminopentanoate + L-Glutamate in the cytosol. Gamma glutamyl delta amino valeric acid hydrolase, encoded by k141_93_47.
- 1,5-Diaminopentane + ATP + L-Glutamate → ADP + Gamma glutamyl cadaverine synthase + H+ + Phosphate in the cytosol. Gamma glutamyl cadaverine synthase, encoded by k141_93_48.
- Gamma glutamyl cadaverine synthase + H2O + O2 → Gamma glutamyl delta Aminopentanal + Hydrogen peroxide + Ammonium in the cytosol. Gamma glutamyl cadaverine oxidase, encoded by k141_93_44.
- Gamma glutamyl delta Aminopentanal + H2O + NAD+ ⇌ Gamma glutamyl gamma delta Aminovalerate acid + 2 H+ + NADH in the cytosol. Gamma glutamyl delta aminovalerate dehydrogenase, encoded by k141_93_45.
- 1 3 Diaminopropane + ATP + L-Glutamate → ADP + Gamma glutamyl diaminopropane + H+ + Phosphate in the cytosol. Gamma glutamyl diaminopropane synthase, encoded by k141_93_48.
- Gamma glutamyl diaminopropane + H2O + O2 → Gamma glutamyl beta Aminopropion aldehyde + Hydrogen peroxide + Ammonium in the cytosol. Gamma glutamyl diaminopropane oxidase, encoded by k141_93_44.
- Gamma glutamyl beta Aminopropion aldehyde + H2O + NAD+ ⇌ Gamma glutamyl gamma beta Aminopropionate + 2 H+ + NADH in the cytosol. Gamma glutamyl beta aminopropionate dehydrogenase, encoded by k141_93_45.
- Gamma glutamyl gamma beta Aminopropionate + H2O → Beta-Alanine + L-Glutamate in the cytosol. Gamma glutamyl beta aminopropionic acid hydrolase, encoded by k141_93_47.
- ATP + L-Glutamate + Spermidine → ADP + Gamma glutamyl spermidine + H+ + Phosphate in the cytosol. Gamma glutamyl spermidine synthase, encoded by k141_93_48.
- Gamma glutamyl spermidine + H2O + O2 → 1 3 Diaminopropane + Gamma-glutamyl-gamma-butyraldehyde + Hydrogen peroxide in the cytosol. Gamma glutamyl spermidine oxidase, encoded by k141_93_44.
- Gamma-glutamyl-gamma-butyraldehyde + H2O + NAD+ ⇌ Gamma-glutamyl-gamma aminobutyric acid + 2 H+ + NADH in the cytosol. Gamma glutamyl gamma aminobutyric acid dehydrogenase, encoded by k141_93_45.